Model Exported from COBRA Toolbox (faepimnipa/GEMs_bacteria): Amino sugar and nucleotide sugar metabolism
Organism: an organism or community that the file does not name
21 reactions and 20 genes.

1. r_0743, EC 5.1.3.2
   UDP-glucose ⇌ UDP-alpha-D-galactose  (cytosol)
   Genes: COBRAProtein47 or COBRAProtein48 or COBRAProtein49

2. r_0783, EC 3.2.1.52
   H2O + Chitobiose ⇌ 2 N-Acetyl-D-glucosamine  (cytosol)
   Genes: COBRAProtein268

3. r_0918, EC 2.7.1.59
   ATP + N-Acetyl-D-glucosamine ⇌ ADP + N-Acetyl-D-glucosamine 6-phosphate  (cytosol)

4. r_0860, EC 4.2.1.126
   D-Lactate + N-Acetyl-D-glucosamine 6-phosphate ⇌ H2O + N-Acetylmuramic acid 6-phosphate  (cytosol)
   Genes: COBRAProtein585

5. r_0861, EC 3.5.1.25
   H2O + N-Acetyl-D-glucosamine 6-phosphate ⇌ Acetate + D-Glucosamine 6-phosphate  (cytosol)
   Genes: COBRAProtein586

6. r_0832, EC 5.4.2.10
   alpha-D-Glucosamine 1-phosphate ⇌ D-Glucosamine 6-phosphate  (cytosol)
   Genes: COBRAProtein455

7. r_0789, EC 2.7.1.170
   ATP + H2O + 1,6-Anhydro-N-acetyl-beta-muramate → ADP + N-Acetylmuramic acid 6-phosphate  (cytosol)
   Genes: COBRAProtein301

8. r_0804, EC 1.3.1.98
   NADP+ + UDP-N-acetylmuramate ⇌ H+ + NADPH + UDP-N-acetyl-3-(1-carboxyvinyl)-D-glucosamine  (cytosol)
   Genes: COBRAProtein364

9. r_0745, EC 2.5.1.7
   Phosphoenolpyruvate + UDP-N-acetyl-alpha-D-glucosamine ⇌ orthophosphate + UDP-N-acetyl-3-(1-carboxyvinyl)-D-glucosamine  (cytosol)
   Genes: COBRAProtein54

10. r_0814, EC 2.7.7.33
   D-Glucose 1-phosphate + CTP ⇌ pyrophosphate + CDP-glucose  (cytosol)
   Genes: COBRAProtein397

11. r_0815, EC 4.2.1.45
   CDP-glucose ⇌ H2O + CDP-4-dehydro-6-deoxy-D-glucose  (cytosol)
   Genes: COBRAProtein398

12. r_0869, EC 2.7.7.13
   GTP + D-Mannose 1-phosphate ⇌ pyrophosphate + GDP-mannose  (cytosol)
   Genes: COBRAProtein500

13. r_0870, EC 4.2.1.47
   GDP-mannose ⇌ H2O + GDP-4-dehydro-6-deoxy-D-mannose  (cytosol)
   Genes: COBRAProtein624

14. r_0891, EC 2.3.1.202
   Acetyl-CoA + UDP-4-amino-4,6-dideoxy-N-acetyl-beta-L-altrosamine ⇌ CoA + UDP-2,4-bis(acetamido)-2,4,6-trideoxy-beta-L-altropyranose  (cytosol)
   Genes: COBRAProtein677

15. r_0914, EC 3.6.1.57
   H2O + UDP-2,4-bis(acetamido)-2,4,6-trideoxy-beta-L-altropyranose ⇌ UDP + 2,4-Bis(acetamido)-2,4,6-trideoxy-beta-L-altropyranose  (cytosol)

16. r_0890, EC 2.5.1.97
   H2O + Phosphoenolpyruvate + 2,4-Bis(acetamido)-2,4,6-trideoxy-beta-L-altropyranose ⇌ orthophosphate + Pseudaminic acid  (cytosol)
   Genes: COBRAProtein676

17. r_0892, EC 2.7.7.81
   CTP + Pseudaminic acid ⇌ pyrophosphate + CMP-pseudaminic acid  (cytosol)
   Genes: COBRAProtein678

18. r_0893, EC 2.6.1.92
   2-Oxoglutarate + UDP-4-amino-4,6-dideoxy-N-acetyl-beta-L-altrosamine ⇌ L-Glutamate + UDP-2-acetamido-2,6-dideoxy-beta-L-arabino-hexos-4-ulose  (cytosol)
   Genes: COBRAProtein679

19. r_0889, EC 4.2.1.115
   UDP-N-acetyl-alpha-D-glucosamine ⇌ H2O + UDP-2-acetamido-2,6-dideoxy-beta-L-arabino-hexos-4-ulose  (cytosol)
   Genes: COBRAProtein675

20. r_0917, EC 2.3.1.157
   Acetyl-CoA + alpha-D-Glucosamine 1-phosphate ⇌ CoA + N-Acetyl-alpha-D-glucosamine 1-phosphate  (cytosol)

21. r_0787, EC 2.7.7.23
   UTP + N-Acetyl-alpha-D-glucosamine 1-phosphate ⇌ pyrophosphate + UDP-N-acetyl-alpha-D-glucosamine  (cytosol)
   Genes: COBRAProtein286